Reactions with no subsystem in Homo sapiens (part 7 of 10)
Subsystem of ecModel (SysBioChalmers/EnzymeConstrained_humanModels), a genome-scale metabolic model of Homo sapiens. It holds 3253 reactions and 2690 genes.

1774. prot_Q14004_exchange
   => prot_Q14004  (extracellular)
   Genes: CDK13

1775. prot_Q14012_exchange
   => prot_Q14012  (extracellular)
   Genes: CAMK1

1776. prot_Q14032_exchange
   => prot_Q14032  (extracellular)
   Genes: BAAT

1777. (No11) (HMR_1066No11)
   8.41751e-07 prot_Q14032 [extracellular] + pmet_HMR_1066 [cytosol] => 7,8-epoxy-(4Z,10Z)-hexadecadienoic acid [cytosol] + acetyl-CoA [cytosol] + AMP [cytosol] + H+ [cytosol] + H2O2 [cytosol] + NADH [cytosol] + PPi [cytosol]
   Genes: BAAT

1778. (No11) (HMR_1069No11)
   8.41751e-07 prot_Q14032 [extracellular] + pmet_HMR_1069 [cytosol] => 10,11-epoxy-(4Z,7Z)-hexadecadienoic acid [cytosol] + acetyl-CoA [cytosol] + AMP [cytosol] + H+ [cytosol] + H2O2 [cytosol] + NADH [cytosol] + PPi [cytosol]
   Genes: BAAT

1779. prot_Q14117_exchange
   => prot_Q14117  (extracellular)
   Genes: DPYS

1780. prot_Q14181_exchange
   => prot_Q14181  (extracellular)
   Genes: POLA2

1781. prot_Q14191_exchange
   => prot_Q14191  (extracellular)
   Genes: WRN

1782. prot_Q14195_exchange
   => prot_Q14195  (extracellular)
   Genes: DPYSL3

1783. prot_Q14240_exchange
   => prot_Q14240  (extracellular)
   Genes: EIF4A2

1784. prot_Q14289_exchange
   => prot_Q14289  (extracellular)
   Genes: PTK2B

1785. prot_Q14296_exchange
   => prot_Q14296  (extracellular)
   Genes: FASTK

1786. prot_Q14353_exchange
   => prot_Q14353  (extracellular)
   Genes: GAMT

1787. prot_Q14376_exchange
   => prot_Q14376  (extracellular)
   Genes: GALE

1788. prot_Q14390_exchange
   => prot_Q14390  (extracellular)
   Genes: GGTLC2

1789. (No3) (HMR_4176No3)
   2.41546e-07 prot_Q14390 + pmet_HMR_4176 => cys-gly + glutamate  (extracellular)
   Genes: GGTLC2

1790. (No3) (HMR_9571No3)
   2.41546e-07 prot_Q14390 + pmet_HMR_9571 => glutamate + L-3-cyanoalanine  (extracellular)
   Genes: GGTLC2

1791. (No3) (HMR_9572No3)
   2.41546e-07 prot_Q14390 + pmet_HMR_9572 => CO2 + gamma-glutamyl-3-aminopropiononitrile + H2O  (extracellular)
   Genes: GGTLC2

1792. prot_Q14409_exchange
   => prot_Q14409  (extracellular)
   Genes: GK3

1793. prot_Q14410_exchange
   => prot_Q14410  (extracellular)
   Genes: GK2

1794. prot_Q14432_exchange
   => prot_Q14432  (extracellular)
   Genes: PDE3A

1795. prot_Q14435_exchange
   => prot_Q14435  (extracellular)
   Genes: GALNT3

1796. prot_Q14442_exchange
   => prot_Q14442  (extracellular)
   Genes: PIGH

1797. prot_Q14534_exchange
   => prot_Q14534  (extracellular)
   Genes: SQLE

1798. prot_Q14562_exchange
   => prot_Q14562  (extracellular)
   Genes: DHX8

1799. prot_Q14566_exchange
   => prot_Q14566  (extracellular)
   Genes: MCM6

1800. prot_Q14642_exchange
   => prot_Q14642  (extracellular)
   Genes: INPP5A

1801. prot_Q14678_exchange
   => prot_Q14678  (extracellular)
   Genes: KANK1

1802. prot_Q14680_exchange
   => prot_Q14680  (extracellular)
   Genes: MELK

1803. prot_Q14693_exchange
   => prot_Q14693  (extracellular)
   Genes: LPIN1

1804. prot_Q14697_exchange
   => prot_Q14697  (extracellular)
   Genes: GANAB

1805. prot_Q14739_exchange
   => prot_Q14739  (extracellular)
   Genes: LBR

1806. prot_Q14749_exchange
   => prot_Q14749  (extracellular)
   Genes: GNMT

1807. prot_Q14839_exchange
   => prot_Q14839  (extracellular)
   Genes: CHD4

1808. prot_Q14914_exchange
   => prot_Q14914  (extracellular)
   Genes: PTGR1

1809. prot_Q15005_exchange
   => prot_Q15005  (extracellular)
   Genes: SPCS2

1810. prot_Q15031_exchange
   => prot_Q15031  (extracellular)
   Genes: LARS2

1811. prot_Q15046_exchange
   => prot_Q15046  (extracellular)
   Genes: KARS1

1812. prot_Q15047_exchange
   => prot_Q15047  (extracellular)
   Genes: SETDB1

1813. prot_Q15054_exchange
   => prot_Q15054  (extracellular)
   Genes: POLD3

1814. prot_Q15067_exchange
   => prot_Q15067  (extracellular)
   Genes: ACOX1

1815. (No17) (HMR_1066No17)
   12.8601 prot_Q15067 [extracellular] + pmet_HMR_1066 [cytosol] => 7,8-epoxy-(4Z,10Z)-hexadecadienoic acid [cytosol] + acetyl-CoA [cytosol] + AMP [cytosol] + H+ [cytosol] + H2O2 [cytosol] + NADH [cytosol] + PPi [cytosol]
   Genes: ACOX1

1816. (No17) (HMR_1069No17)
   12.8601 prot_Q15067 [extracellular] + pmet_HMR_1069 [cytosol] => 10,11-epoxy-(4Z,7Z)-hexadecadienoic acid [cytosol] + acetyl-CoA [cytosol] + AMP [cytosol] + H+ [cytosol] + H2O2 [cytosol] + NADH [cytosol] + PPi [cytosol]
   Genes: ACOX1

1817. beta oxidation (4 cycles) & CYP oxidation of fluvastatin-CoA to des-isoproylpropionic-acid-fluvastatin-CoA in hepatocytes (No5) (PROFVSCOAhcNo5)
   12.8601 prot_Q15067 [extracellular] + pmet_PROFVSCOAhc [peroxisome] => 4 acetyl-CoA [peroxisome] + 4 H+ [peroxisome] + 2 H2O [peroxisome] + 2 H2O2 [peroxisome] + 4 NADH [peroxisome] + NADP+ [peroxisome] + des-isoproylpropionic-acid-fluvastatin-CoA [peroxisome]
   Genes: ACOX1

1818. prot_Q15102_exchange
   => prot_Q15102  (extracellular)
   Genes: PAFAH1B3

1819. prot_Q15111_exchange
   => prot_Q15111  (extracellular)
   Genes: PLCL1

1820. prot_Q15118_exchange
   => prot_Q15118  (extracellular)
   Genes: PDK1

1821. prot_Q15119_exchange
   => prot_Q15119  (extracellular)
   Genes: PDK2

1822. prot_Q15120_exchange
   => prot_Q15120  (extracellular)
   Genes: PDK3

1823. prot_Q15124_exchange
   => prot_Q15124  (extracellular)
   Genes: PGM5

1824. prot_Q15125_exchange
   => prot_Q15125  (extracellular)
   Genes: EBP

1825. prot_Q15126_exchange
   => prot_Q15126  (extracellular)
   Genes: PMVK

1826. prot_Q15131_exchange
   => prot_Q15131  (extracellular)
   Genes: CDK10

1827. prot_Q15139_exchange
   => prot_Q15139  (extracellular)
   Genes: PRKD1

1828. prot_Q15147_exchange
   => prot_Q15147  (extracellular)
   Genes: PLCB4

1829. prot_Q15165_exchange
   => prot_Q15165  (extracellular)
   Genes: PON2

1830. prot_Q15166_exchange
   => prot_Q15166  (extracellular)
   Genes: PON3

1831. prot_Q15181_exchange
   => prot_Q15181  (extracellular)
   Genes: PPA1

1832. prot_Q15185_exchange
   => prot_Q15185  (extracellular)
   Genes: PTGES3

1833. prot_Q15208_exchange
   => prot_Q15208  (extracellular)
   Genes: STK38

1834. prot_Q15256_exchange
   => prot_Q15256  (extracellular)
   Genes: PTPRR

1835. prot_Q15262_exchange
   => prot_Q15262  (extracellular)
   Genes: PTPRK

1836. prot_Q15274_exchange
   => prot_Q15274  (extracellular)
   Genes: QPRT

1837. prot_Q15303_exchange
   => prot_Q15303  (extracellular)
   Genes: ERBB4

1838. prot_Q15349_exchange
   => prot_Q15349  (extracellular)
   Genes: RPS6KA2

1839. prot_Q15375_exchange
   => prot_Q15375  (extracellular)
   Genes: EPHA7

1840. prot_Q15392_exchange
   => prot_Q15392  (extracellular)
   Genes: DHCR24

1841. prot_Q15418_exchange
   => prot_Q15418  (extracellular)
   Genes: RPS6KA1

1842. prot_Q15569_exchange
   => prot_Q15569  (extracellular)
   Genes: TESK1

1843. prot_Q15661_exchange
   => prot_Q15661  (extracellular)
   Genes: TPSAB1

1844. (No2) (HMR_9483No2)
   pmet_HMR_9483 + 8.44309e-08 prot_Q15661 => kinetensin 1-3 + kinetensin 4-8 + leucine  (extracellular)
   Genes: TPSAB1

1845. prot_Q15678_exchange
   => prot_Q15678  (extracellular)
   Genes: PTPN14

1846. prot_Q15735_exchange
   => prot_Q15735  (extracellular)
   Genes: INPP5J

1847. prot_Q15738_exchange
   => prot_Q15738  (extracellular)
   Genes: NSDHL

1848. prot_Q15746_exchange
   => prot_Q15746  (extracellular)
   Genes: MYLK

1849. prot_Q15759_exchange
   => prot_Q15759  (extracellular)
   Genes: MAPK11

1850. prot_Q15772_exchange
   => prot_Q15772  (extracellular)
   Genes: SPEG

1851. prot_Q15800_exchange
   => prot_Q15800  (extracellular)
   Genes: MSMO1

1852. prot_Q15831_exchange
   => prot_Q15831  (extracellular)
   Genes: STK11

1853. prot_Q15904_exchange
   => prot_Q15904  (extracellular)
   Genes: ATP6AP1

1854. prot_Q15910_exchange
   => prot_Q15910  (extracellular)
   Genes: EZH2

1855. prot_Q16134_exchange
   => prot_Q16134  (extracellular)
   Genes: ETFDH

1856. prot_Q16222_exchange
   => prot_Q16222  (extracellular)
   Genes: UAP1

1857. prot_Q16288_exchange
   => prot_Q16288  (extracellular)
   Genes: NTRK3

1858. prot_Q16394_exchange
   => prot_Q16394  (extracellular)
   Genes: EXT1

1859. prot_Q16512_exchange
   => prot_Q16512  (extracellular)
   Genes: PKN1

1860. prot_Q16513_exchange
   => prot_Q16513  (extracellular)
   Genes: PKN2

1861. prot_Q16518_exchange
   => prot_Q16518  (extracellular)
   Genes: RPE65

1862. prot_Q16539_exchange
   => prot_Q16539  (extracellular)
   Genes: MAPK14

1863. prot_Q16555_exchange
   => prot_Q16555  (extracellular)
   Genes: DPYSL2

1864. prot_Q16566_exchange
   => prot_Q16566  (extracellular)
   Genes: CAMK4

1865. prot_Q16584_exchange
   => prot_Q16584  (extracellular)
   Genes: MAP3K11

1866. prot_Q16595_exchange
   => prot_Q16595  (extracellular)
   Genes: FXN

1867. (No3) (HMR_3991No3)
   pmet_HMR_3991 + 0.00220022 prot_Q16595 => 4 Fe3+ + 2 H2O  (extracellular)
   Genes: FXN

1868. prot_Q16613_exchange
   => prot_Q16613  (extracellular)
   Genes: AANAT

1869. prot_Q16620_exchange
   => prot_Q16620  (extracellular)
   Genes: NTRK2

1870. prot_Q16635_exchange
   => prot_Q16635  (extracellular)
   Genes: TAFAZZIN

1871. prot_Q16644_exchange
   => prot_Q16644  (extracellular)
   Genes: MAPKAPK3

1872. prot_Q16647_exchange
   => prot_Q16647  (extracellular)
   Genes: PTGIS

1873. prot_Q16654_exchange
   => prot_Q16654  (extracellular)
   Genes: PDK4

1874. prot_Q16659_exchange
   => prot_Q16659  (extracellular)
   Genes: MAPK6

1875. prot_Q16667_exchange
   => prot_Q16667  (extracellular)
   Genes: CDKN3

1876. prot_Q16671_exchange
   => prot_Q16671  (extracellular)
   Genes: AMHR2

1877. prot_Q16678_exchange
   => prot_Q16678  (extracellular)
   Genes: CYP1B1

1878. prot_Q16690_exchange
   => prot_Q16690  (extracellular)
   Genes: DUSP5

1879. prot_Q16696_exchange
   => prot_Q16696  (extracellular)
   Genes: CYP2A13

1880. prot_Q16698_exchange
   => prot_Q16698  (extracellular)
   Genes: DECR1

1881. prot_Q16706_exchange
   => prot_Q16706  (extracellular)
   Genes: MAN2A1

1882. prot_Q16718_exchange
   => prot_Q16718  (extracellular)
   Genes: NDUFA5

1883. prot_Q16719_exchange
   => prot_Q16719  (extracellular)
   Genes: KYNU

1884. prot_Q16720_exchange
   => prot_Q16720  (extracellular)
   Genes: ATP2B3

1885. prot_Q16739_exchange
   => prot_Q16739  (extracellular)
   Genes: UGCG

1886. prot_Q16760_exchange
   => prot_Q16760  (extracellular)
   Genes: DGKD

1887. prot_Q16762_exchange
   => prot_Q16762  (extracellular)
   Genes: TST

1888. prot_Q16772_exchange
   => prot_Q16772  (extracellular)
   Genes: GSTA3

1889. prot_Q16773_exchange
   => prot_Q16773  (extracellular)
   Genes: KYAT1

1890. prot_Q16774_exchange
   => prot_Q16774  (extracellular)
   Genes: GUK1

1891. prot_Q16775_exchange
   => prot_Q16775  (extracellular)
   Genes: HAGH

1892. prot_Q16790_exchange
   => prot_Q16790  (extracellular)
   Genes: CA9

1893. (No3) (HMR_5407No3)
   pmet_HMR_5407 + 6.61376e-11 prot_Q16790 => carbonate  (extracellular)
   Genes: CA9

1894. (reversible) (No3) (HMR_5407_REVNo3)
   6.61376e-11 prot_Q16790 + pmet_HMR_5407_REV => CO2 + H2O  (extracellular)
   Genes: CA9

1895. prot_Q16795_exchange
   => prot_Q16795  (extracellular)
   Genes: NDUFA9

1896. prot_Q16798_exchange
   => prot_Q16798  (extracellular)
   Genes: ME3

1897. prot_Q16816_exchange
   => prot_Q16816  (extracellular)
   Genes: PHKG1

1898. prot_Q16822_exchange
   => prot_Q16822  (extracellular)
   Genes: PCK2

1899. prot_Q16825_exchange
   => prot_Q16825  (extracellular)
   Genes: PTPN21

1900. prot_Q16827_exchange
   => prot_Q16827  (extracellular)
   Genes: PTPRO

1901. prot_Q16828_exchange
   => prot_Q16828  (extracellular)
   Genes: DUSP6

1902. prot_Q16829_exchange
   => prot_Q16829  (extracellular)
   Genes: DUSP7

1903. prot_Q16831_exchange
   => prot_Q16831  (extracellular)
   Genes: UPP1

1904. prot_Q16832_exchange
   => prot_Q16832  (extracellular)
   Genes: DDR2

1905. prot_Q16836_exchange
   => prot_Q16836  (extracellular)
   Genes: HADH

1906. (No13) (HMR_1066No13)
   1.52877e-07 prot_Q16836 [extracellular] + pmet_HMR_1066 [cytosol] => 7,8-epoxy-(4Z,10Z)-hexadecadienoic acid [cytosol] + acetyl-CoA [cytosol] + AMP [cytosol] + H+ [cytosol] + H2O2 [cytosol] + NADH [cytosol] + PPi [cytosol]
   Genes: HADH

1907. (No13) (HMR_1069No13)
   1.52877e-07 prot_Q16836 [extracellular] + pmet_HMR_1069 [cytosol] => 10,11-epoxy-(4Z,7Z)-hexadecadienoic acid [cytosol] + acetyl-CoA [cytosol] + AMP [cytosol] + H+ [cytosol] + H2O2 [cytosol] + NADH [cytosol] + PPi [cytosol]
   Genes: HADH

1908. prot_Q16842_exchange
   => prot_Q16842  (extracellular)
   Genes: ST3GAL2

1909. prot_Q16849_exchange
   => prot_Q16849  (extracellular)
   Genes: PTPRN

1910. prot_Q16850_exchange
   => prot_Q16850  (extracellular)
   Genes: CYP51A1

1911. prot_Q16851_exchange
   => prot_Q16851  (extracellular)
   Genes: UGP2

1912. prot_Q16853_exchange
   => prot_Q16853  (extracellular)
   Genes: AOC3

1913. (No2) (HMR_4423No2)
   pmet_HMR_4423 + 2.52525e-06 prot_Q16853 => 4-aminobutanal + H2O2 + NH3  (extracellular)
   Genes: AOC3

1914. (No2) (HMR_6932No2)
   2.52525e-06 prot_Q16853 + pmet_HMR_6932 => H2O2 + NH3 + spermine monoaldehyde  (extracellular)
   Genes: AOC3

1915. (No2) (HMR_6935No2)
   2.52525e-06 prot_Q16853 + pmet_HMR_6935 => H2O2 + NH3 + spermine dialdehyde  (extracellular)
   Genes: AOC3

1916. (No2) (HMR_6942No2)
   2.52525e-06 prot_Q16853 + pmet_HMR_6942 => H2O2 + NH3 + spermidine monoaldehyde 1  (extracellular)
   Genes: AOC3

1917. (No2) (HMR_6945No2)
   2.52525e-06 prot_Q16853 + pmet_HMR_6945 => H2O2 + NH3 + spermidine monoaldehyde 2  (extracellular)
   Genes: AOC3

1918. (No2) (HMR_6948No2)
   2.52525e-06 prot_Q16853 + pmet_HMR_6948 => H2O2 + NH3 + spermidine dialdehyde  (extracellular)
   Genes: AOC3

1919. (No2) (HMR_6951No2)
   2.52525e-06 prot_Q16853 + pmet_HMR_6951 => H2O2 + NH3 + spermidine dialdehyde  (extracellular)
   Genes: AOC3

1920. prot_Q16854_exchange
   => prot_Q16854  (extracellular)
   Genes: DGUOK

1921. prot_Q16864_exchange
   => prot_Q16864  (extracellular)
   Genes: ATP6V1F

1922. prot_Q16873_exchange
   => prot_Q16873  (extracellular)
   Genes: LTC4S

1923. prot_Q16875_exchange
   => prot_Q16875  (extracellular)
   Genes: PFKFB3

1924. prot_Q16877_exchange
   => prot_Q16877  (extracellular)
   Genes: PFKFB4

1925. prot_Q16878_exchange
   => prot_Q16878  (extracellular)
   Genes: CDO1

1926. prot_Q16880_exchange
   => prot_Q16880  (extracellular)
   Genes: UGT8

1927. prot_Q16881_exchange
   => prot_Q16881  (extracellular)
   Genes: TXNRD1

1928. prot_Q17RR3_exchange
   => prot_Q17RR3  (extracellular)
   Genes: PNLIPRP3

1929. (No13) (HMR_0003No13)
   pmet_HMR_0003 + 3.10945e-08 prot_Q17RR3 => 1-acylglycerol-chylomicron pool + fatty acid-chylomicron pool  (extracellular)
   Genes: PNLIPRP3

1930. prot_Q2M2I8_exchange
   => prot_Q2M2I8  (extracellular)
   Genes: AAK1

1931. prot_Q2M3T9_exchange
   => prot_Q2M3T9  (extracellular)
   Genes: HYAL4

1932. prot_Q2TAA5_exchange
   => prot_Q2TAA5  (extracellular)
   Genes: ALG11

1933. prot_Q2TB90_exchange
   => prot_Q2TB90  (extracellular)
   Genes: HKDC1

1934. prot_Q32M88_exchange
   => prot_Q32M88  (extracellular)
   Genes: PGGHG

1935. (No2) (HMR_4837No2)
   pmet_HMR_4837 + 2.36239e-05 prot_Q32M88 => 2 glucose  (extracellular)
   Genes: PGGHG

1936. prot_Q32MK0_exchange
   => prot_Q32MK0  (extracellular)
   Genes: MYLK3

1937. prot_Q32NB8_exchange
   => prot_Q32NB8  (extracellular)
   Genes: PGS1

1938. prot_Q38SD2_exchange
   => prot_Q38SD2  (extracellular)
   Genes: LRRK1

1939. prot_Q3I5F7_exchange
   => prot_Q3I5F7  (extracellular)
   Genes: ACOT6

1940. prot_Q3KQV9_exchange
   => prot_Q3KQV9  (extracellular)
   Genes: UAP1L1

1941. prot_Q3L8U1_exchange
   => prot_Q3L8U1  (extracellular)
   Genes: CHD9

1942. prot_Q3LIE5_exchange
   => prot_Q3LIE5  (extracellular)
   Genes: ADPRM

1943. prot_Q3LXA3_exchange
   => prot_Q3LXA3  (extracellular)
   Genes: TKFC

1944. prot_Q3SY69_exchange
   => prot_Q3SY69  (extracellular)
   Genes: ALDH1L2

1945. prot_Q3SY77_exchange
   => prot_Q3SY77  (extracellular)
   Genes: UGT3A2

1946. prot_Q3SYC2_exchange
   => prot_Q3SYC2  (extracellular)
   Genes: MOGAT2

1947. prot_Q3V5L5_exchange
   => prot_Q3V5L5  (extracellular)
   Genes: MGAT5B

1948. prot_Q495W5_exchange
   => prot_Q495W5  (extracellular)
   Genes: POFUT4

1949. prot_Q4FZB7_exchange
   => prot_Q4FZB7  (extracellular)
   Genes: KMT5B

1950. prot_Q4G0N4_exchange
   => prot_Q4G0N4  (extracellular)
   Genes: NADK2

1951. prot_Q4G0W2_exchange
   => prot_Q4G0W2  (extracellular)
   Genes: DUSP28

1952. prot_Q4G176_exchange
   => prot_Q4G176  (extracellular)
   Genes: ACSF3

1953. (No21) (HMR_1066No21)
   4.62963e-05 prot_Q4G176 [extracellular] + pmet_HMR_1066 [cytosol] => 7,8-epoxy-(4Z,10Z)-hexadecadienoic acid [cytosol] + acetyl-CoA [cytosol] + AMP [cytosol] + H+ [cytosol] + H2O2 [cytosol] + NADH [cytosol] + PPi [cytosol]
   Genes: ACSF3

1954. (No21) (HMR_1069No21)
   4.62963e-05 prot_Q4G176 [extracellular] + pmet_HMR_1069 [cytosol] => 10,11-epoxy-(4Z,7Z)-hexadecadienoic acid [cytosol] + acetyl-CoA [cytosol] + AMP [cytosol] + H+ [cytosol] + H2O2 [cytosol] + NADH [cytosol] + PPi [cytosol]
   Genes: ACSF3

1955. prot_Q4KWH8_exchange
   => prot_Q4KWH8  (extracellular)
   Genes: PLCH1

1956. prot_Q4L235_exchange
   => prot_Q4L235  (extracellular)
   Genes: AASDH

1957. (No16) (HMR_1066No16)
   4.62963e-05 prot_Q4L235 [extracellular] + pmet_HMR_1066 [cytosol] => 7,8-epoxy-(4Z,10Z)-hexadecadienoic acid [cytosol] + acetyl-CoA [cytosol] + AMP [cytosol] + H+ [cytosol] + H2O2 [cytosol] + NADH [cytosol] + PPi [cytosol]
   Genes: AASDH

1958. (No16) (HMR_1069No16)
   4.62963e-05 prot_Q4L235 [extracellular] + pmet_HMR_1069 [cytosol] => 10,11-epoxy-(4Z,7Z)-hexadecadienoic acid [cytosol] + acetyl-CoA [cytosol] + AMP [cytosol] + H+ [cytosol] + H2O2 [cytosol] + NADH [cytosol] + PPi [cytosol]
   Genes: AASDH

1959. prot_Q4LE39_exchange
   => prot_Q4LE39  (extracellular)
   Genes: ARID4B

1960. prot_Q52WX2_exchange
   => prot_Q52WX2  (extracellular)
   Genes: SBK1

1961. prot_Q53EU6_exchange
   => prot_Q53EU6  (extracellular)
   Genes: GPAT3

1962. prot_Q53FZ2_exchange
   => prot_Q53FZ2  (extracellular)
   Genes: ACSM3

1963. prot_Q53GQ0_exchange
   => prot_Q53GQ0  (extracellular)
   Genes: HSD17B12

1964. prot_Q53H12_exchange
   => prot_Q53H12  (extracellular)
   Genes: AGK

1965. prot_Q53H47_exchange
   => prot_Q53H47  (extracellular)
   Genes: SETMAR

1966. prot_Q53H54_exchange
   => prot_Q53H54  (extracellular)
   Genes: TYW2

1967. prot_Q53H96_exchange
   => prot_Q53H96  (extracellular)
   Genes: PYCR3

1968. prot_Q53TN4_exchange
   => prot_Q53TN4  (extracellular)
   Genes: CYBRD1

1969. prot_Q56NI9_exchange
   => prot_Q56NI9  (extracellular)
   Genes: ESCO2

1970. prot_Q58HT5_exchange
   => prot_Q58HT5  (extracellular)
   Genes: AWAT1

1971. prot_Q5BKT4_exchange
   => prot_Q5BKT4  (extracellular)
   Genes: ALG10

1972. prot_Q5EBM0_exchange
   => prot_Q5EBM0  (extracellular)
   Genes: CMPK2

1973. prot_Q5FVE4_exchange
   => prot_Q5FVE4  (extracellular)
   Genes: ACSBG2

1974. prot_Q5FWF5_exchange
   => prot_Q5FWF5  (extracellular)
   Genes: ESCO1

1975. prot_Q5H8A4_exchange
   => prot_Q5H8A4  (extracellular)
   Genes: PIGG

1976. prot_Q5HYJ1_exchange
   => prot_Q5HYJ1  (extracellular)
   Genes: TECRL

1977. prot_Q5HYK3_exchange
   => prot_Q5HYK3  (extracellular)
   Genes: COQ5

1978. prot_Q5I0G3_exchange
   => prot_Q5I0G3  (extracellular)
   Genes: MDH1B

1979. prot_Q5I7T1_exchange
   => prot_Q5I7T1  (extracellular)
   Genes: ALG10B

1980. prot_Q5JPH6_exchange
   => prot_Q5JPH6  (extracellular)
   Genes: EARS2

1981. prot_Q5JRA6_exchange
   => prot_Q5JRA6  (extracellular)
   Genes: MIA3

1982. prot_Q5JTZ9_exchange
   => prot_Q5JTZ9  (extracellular)
   Genes: AARS2

1983. prot_Q5JZY3_exchange
   => prot_Q5JZY3  (extracellular)
   Genes: EPHA10

1984. prot_Q5K4L6_exchange
   => prot_Q5K4L6  (extracellular)
   Genes: SLC27A3

1985. (No15) (HMR_1066No15)
   4.62963e-05 prot_Q5K4L6 [extracellular] + pmet_HMR_1066 [cytosol] => 7,8-epoxy-(4Z,10Z)-hexadecadienoic acid [cytosol] + acetyl-CoA [cytosol] + AMP [cytosol] + H+ [cytosol] + H2O2 [cytosol] + NADH [cytosol] + PPi [cytosol]
   Genes: SLC27A3

1986. (No15) (HMR_1069No15)
   4.62963e-05 prot_Q5K4L6 [extracellular] + pmet_HMR_1069 [cytosol] => 10,11-epoxy-(4Z,7Z)-hexadecadienoic acid [cytosol] + acetyl-CoA [cytosol] + AMP [cytosol] + H+ [cytosol] + H2O2 [cytosol] + NADH [cytosol] + PPi [cytosol]
   Genes: SLC27A3

1987. prot_Q5MAI5_exchange
   => prot_Q5MAI5  (extracellular)
   Genes: CDKL4

1988. prot_Q5MY95_exchange
   => prot_Q5MY95  (extracellular)
   Genes: ENTPD8

1989. (No6) (HMR_4134No6)
   2.67867e-06 prot_Q5MY95 + pmet_HMR_4134 => GMP + Pi  (extracellular)
   Genes: ENTPD8

1990. (No3) (HMR_4290No3)
   2.63797e-06 prot_Q5MY95 + pmet_HMR_4290 => IDP + Pi  (extracellular)
   Genes: ENTPD8

1991. (No6) (HMR_4060No6)
   3.43359e-06 prot_Q5MY95 + pmet_HMR_4060 => Pi + UMP  (extracellular)
   Genes: ENTPD8

1992. (No3) (HMR_4183No3)
   2.09486e-07 prot_Q5MY95 + pmet_HMR_4183 => CMP + Pi  (extracellular)
   Genes: ENTPD8

1993. (No3) (HMR_4192No3)
   2.09486e-07 prot_Q5MY95 + pmet_HMR_4192 => CDP + Pi  (extracellular)
   Genes: ENTPD8

1994. (No3) (HMR_3999No3)
   3.5935e-06 prot_Q5MY95 + pmet_HMR_3999 => AMP + Pi  (extracellular)
   Genes: ENTPD8

1995. (No3) (HMR_4061No3)
   2.68644e-06 prot_Q5MY95 + pmet_HMR_4061 => Pi + UDP  (extracellular)
   Genes: ENTPD8

1996. (No16) (HMR_4136No16)
   3.43359e-06 prot_Q5MY95 + pmet_HMR_4136 => GDP + Pi  (extracellular)
   Genes: ENTPD8

1997. (No6) (HMR_4342No6)
   3.47657e-06 prot_Q5MY95 + pmet_HMR_4342 => IMP + Pi  (extracellular)
   Genes: ENTPD8

1998. (No6) (HMR_8474No6)
   3.22997e-07 prot_Q5MY95 + pmet_HMR_8474 => AMP + 2 Pi  (extracellular)
   Genes: ENTPD8

1999. ITP Diphosphohydrolase (No3) (r0181No3)
   2.63797e-06 prot_Q5MY95 + pmet_r0181 => H+ + IDP + Pi  (extracellular)
   Genes: ENTPD8

2000. DTDP Diphosphohydrolase (No3) (r0494No3)
   2.09486e-07 prot_Q5MY95 + pmet_r0494 => H+ + Pi + dTMP  (extracellular)
   Genes: ENTPD8

2001. DTTP Nucleotidohydrolase (No3) (r0497No3)
   9.77746e-08 prot_Q5MY95 + pmet_r0497 => H+ + Pi + dTDP  (extracellular)
   Genes: ENTPD8

2002. ITP Diphosphohydrolase (reversible) (No3) (r0181_REVNo3)
   3.47657e-06 prot_Q5MY95 + pmet_r0181_REV => H2O + ITP  (extracellular)
   Genes: ENTPD8

2003. DTDP Diphosphohydrolase (reversible) (No3) (r0494_REVNo3)
   2.09486e-07 prot_Q5MY95 + pmet_r0494_REV => H2O + dTDP  (extracellular)
   Genes: ENTPD8

2004. DTTP Nucleotidohydrolase (reversible) (No3) (r0497_REVNo3)
   2.09486e-07 prot_Q5MY95 + pmet_r0497_REV => H2O + dTTP  (extracellular)
   Genes: ENTPD8

2005. prot_Q5QJU3_exchange
   => prot_Q5QJU3  (extracellular)
   Genes: ACER2

2006. prot_Q5R387_exchange
   => prot_Q5R387  (extracellular)
   Genes: PLA2G2C

2007. prot_Q5S007_exchange
   => prot_Q5S007  (extracellular)
   Genes: LRRK2

2008. prot_Q5SGD2_exchange
   => prot_Q5SGD2  (extracellular)
   Genes: PPM1L

2009. prot_Q5SRE5_exchange
   => prot_Q5SRE5  (extracellular)
   Genes: NUP188

2010. prot_Q5SSQ6_exchange
   => prot_Q5SSQ6  (extracellular)
   Genes: SAPCD1

2011. prot_Q5ST30_exchange
   => prot_Q5ST30  (extracellular)
   Genes: VARS2

2012. prot_Q5SY16_exchange
   => prot_Q5SY16  (extracellular)
   Genes: NOL9

2013. prot_Q5SZD4_exchange
   => prot_Q5SZD4  (extracellular)
   Genes: GLYATL3

2014. prot_Q5T160_exchange
   => prot_Q5T160  (extracellular)
   Genes: RARS2

2015. prot_Q5T2R2_exchange
   => prot_Q5T2R2  (extracellular)
   Genes: PDSS1

2016. prot_Q5T4B2_exchange
   => prot_Q5T4B2  (extracellular)
   Genes: CERCAM

2017. prot_Q5T9C9_exchange
   => prot_Q5T9C9  (extracellular)
   Genes: PIP5KL1

2018. prot_Q5TAX3_exchange
   => prot_Q5TAX3  (extracellular)
   Genes: TUT4

2019. prot_Q5TC12_exchange
   => prot_Q5TC12  (extracellular)
   Genes: ATPAF1

2020. prot_Q5TCH4_exchange
   => prot_Q5TCH4  (extracellular)
   Genes: CYP4A22

2021. prot_Q5TCS8_exchange
   => prot_Q5TCS8  (extracellular)
   Genes: AK9

2022. prot_Q5TCX8_exchange
   => prot_Q5TCX8  (extracellular)
   Genes: MAP3K21

2023. prot_Q5TDP6_exchange
   => prot_Q5TDP6  (extracellular)
   Genes: LGSN

2024. prot_Q5VT25_exchange
   => prot_Q5VT25  (extracellular)
   Genes: CDC42BPA

2025. prot_Q5VTY9_exchange
   => prot_Q5VTY9  (extracellular)
   Genes: HHAT

2026. prot_Q5VU65_exchange
   => prot_Q5VU65  (extracellular)
   Genes: NUP210L

2027. prot_Q5VV43_exchange
   => prot_Q5VV43  (extracellular)
   Genes: KIAA0319

2028. prot_Q5VWC8_exchange
   => prot_Q5VWC8  (extracellular)
   Genes: HACD4

2029. prot_Q5VYS8_exchange
   => prot_Q5VYS8  (extracellular)
   Genes: TUT7

2030. prot_Q5VZP5_exchange
   => prot_Q5VZP5  (extracellular)
   Genes: STYXL2

2031. prot_Q5VZY2_exchange
   => prot_Q5VZY2  (extracellular)
   Genes: PLPP4

2032. prot_Q5W0Z9_exchange
   => prot_Q5W0Z9  (extracellular)
   Genes: ZDHHC20

2033. prot_Q5XG87_exchange
   => prot_Q5XG87  (extracellular)
   Genes: TENT4A

2034. prot_Q5XPI4_exchange
   => prot_Q5XPI4  (extracellular)
   Genes: RNF123

2035. prot_Q63HM1_exchange
   => prot_Q63HM1  (extracellular)
   Genes: AFMID

2036. prot_Q63HR2_exchange
   => prot_Q63HR2  (extracellular)
   Genes: TNS2

2037. prot_Q643R3_exchange
   => prot_Q643R3  (extracellular)
   Genes: LPCAT4

2038. prot_Q674R7_exchange
   => prot_Q674R7  (extracellular)
   Genes: ATG9B

2039. prot_Q67FW5_exchange
   => prot_Q67FW5  (extracellular)
   Genes: QTGAL

2040. prot_Q68CP4_exchange
   => prot_Q68CP4  (extracellular)
   Genes: HGSNAT

2041. prot_Q68CQ7_exchange
   => prot_Q68CQ7  (extracellular)
   Genes: GLT8D1

2042. prot_Q68DD2_exchange
   => prot_Q68DD2  (extracellular)
   Genes: PLA2G4F

2043. prot_Q68DX3_exchange
   => prot_Q68DX3  (extracellular)
   Genes: FRMPD2

2044. prot_Q695T7_exchange
   => prot_Q695T7  (extracellular)
   Genes: SLC6A19

2045. prot_Q6B8I1_exchange
   => prot_Q6B8I1  (extracellular)
   Genes: DUSP13B

2046. prot_Q6BCY4_exchange
   => prot_Q6BCY4  (extracellular)
   Genes: CYB5R2

2047. prot_Q6DT37_exchange
   => prot_Q6DT37  (extracellular)
   Genes: CDC42BPG

2048. prot_Q6E213_exchange
   => prot_Q6E213  (extracellular)
   Genes: AWAT2

2049. prot_Q6GMR7_exchange
   => prot_Q6GMR7  (extracellular)
   Genes: FAAH2

2050. prot_Q6GMV1_exchange
   => prot_Q6GMV1  (extracellular)
   Genes: ENSG00000189366

2051. prot_Q6IA69_exchange
   => prot_Q6IA69  (extracellular)
   Genes: NADSYN1

2052. prot_Q6IPT4_exchange
   => prot_Q6IPT4  (extracellular)
   Genes: CYB5R5

2053. prot_Q6IS24_exchange
   => prot_Q6IS24  (extracellular)
   Genes: GALNT17

2054. prot_Q6J9G0_exchange
   => prot_Q6J9G0  (extracellular)
   Genes: STYK1

2055. prot_Q6JQN1_exchange
   => prot_Q6JQN1  (extracellular)
   Genes: ACAD10

2056. prot_Q6L9W6_exchange
   => prot_Q6L9W6  (extracellular)
   Genes: B4GALNT3

2057. prot_Q6NT55_exchange
   => prot_Q6NT55  (extracellular)
   Genes: CYP4F22

2058. prot_Q6NUI2_exchange
   => prot_Q6NUI2  (extracellular)
   Genes: GPAT2

2059. prot_Q6NUN0_exchange
   => prot_Q6NUN0  (extracellular)
   Genes: ACSM5

2060. prot_Q6NUS8_exchange
   => prot_Q6NUS8  (extracellular)
   Genes: UGT3A1

2061. prot_Q6NVY1_exchange
   => prot_Q6NVY1  (extracellular)
   Genes: HIBCH

2062. prot_Q6P0Q8_exchange
   => prot_Q6P0Q8  (extracellular)
   Genes: MAST2

2063. prot_Q6P158_exchange
   => prot_Q6P158  (extracellular)
   Genes: DHX57

2064. prot_Q6P1A2_exchange
   => prot_Q6P1A2  (extracellular)
   Genes: LPCAT3

2065. prot_Q6P1J6_exchange
   => prot_Q6P1J6  (extracellular)
   Genes: PLB1

2066. prot_Q6P1M0_exchange
   => prot_Q6P1M0  (extracellular)
   Genes: SLC27A4

2067. (No19) (HMR_1066No19)
   4.62963e-05 prot_Q6P1M0 [extracellular] + pmet_HMR_1066 [cytosol] => 7,8-epoxy-(4Z,10Z)-hexadecadienoic acid [cytosol] + acetyl-CoA [cytosol] + AMP [cytosol] + H+ [cytosol] + H2O2 [cytosol] + NADH [cytosol] + PPi [cytosol]
   Genes: SLC27A4

2068. (No19) (HMR_1069No19)
   4.62963e-05 prot_Q6P1M0 [extracellular] + pmet_HMR_1069 [cytosol] => 10,11-epoxy-(4Z,7Z)-hexadecadienoic acid [cytosol] + acetyl-CoA [cytosol] + AMP [cytosol] + H+ [cytosol] + H2O2 [cytosol] + NADH [cytosol] + PPi [cytosol]
   Genes: SLC27A4

2069. prot_Q6P2M8_exchange
   => prot_Q6P2M8  (extracellular)
   Genes: PNCK

2070. prot_Q6P3R8_exchange
   => prot_Q6P3R8  (extracellular)
   Genes: NEK5

2071. prot_Q6P4F1_exchange
   => prot_Q6P4F1  (extracellular)
   Genes: POFUT3

2072. prot_Q6P531_exchange
   => prot_Q6P531  (extracellular)
   Genes: GGT6

2073. (No6) (HMR_4176No6)
   2.41546e-07 prot_Q6P531 + pmet_HMR_4176 => cys-gly + glutamate  (extracellular)
   Genes: GGT6

2074. (No4) (HMR_1084No4)
   2.41546e-07 prot_Q6P531 + pmet_HMR_1084 => 5-L-gamma-glutamyl + LTD4  (extracellular)
   Genes: GGT6

2075. (No6) (HMR_9571No6)
   2.41546e-07 prot_Q6P531 + pmet_HMR_9571 => glutamate + L-3-cyanoalanine  (extracellular)
   Genes: GGT6

2076. (No6) (HMR_9572No6)
   2.41546e-07 prot_Q6P531 + pmet_HMR_9572 => CO2 + gamma-glutamyl-3-aminopropiononitrile + H2O  (extracellular)
   Genes: GGT6

2077. prot_Q6P5Z2_exchange
   => prot_Q6P5Z2  (extracellular)
   Genes: PKN3

2078. prot_Q6P9A2_exchange
   => prot_Q6P9A2  (extracellular)
   Genes: GALNT18

2079. prot_Q6P9G0_exchange
   => prot_Q6P9G0  (extracellular)
   Genes: CYB5D1

2080. prot_Q6PCB7_exchange
   => prot_Q6PCB7  (extracellular)
   Genes: SLC27A1

2081. (No9) (HMR_1066No9)
   4.62963e-05 prot_Q6PCB7 [extracellular] + pmet_HMR_1066 [cytosol] => 7,8-epoxy-(4Z,10Z)-hexadecadienoic acid [cytosol] + acetyl-CoA [cytosol] + AMP [cytosol] + H+ [cytosol] + H2O2 [cytosol] + NADH [cytosol] + PPi [cytosol]
   Genes: SLC27A1

2082. (No9) (HMR_1069No9)
   4.62963e-05 prot_Q6PCB7 [extracellular] + pmet_HMR_1069 [cytosol] => 10,11-epoxy-(4Z,7Z)-hexadecadienoic acid [cytosol] + acetyl-CoA [cytosol] + AMP [cytosol] + H+ [cytosol] + H2O2 [cytosol] + NADH [cytosol] + PPi [cytosol]
   Genes: SLC27A1

2083. prot_Q6PCE3_exchange
   => prot_Q6PCE3  (extracellular)
   Genes: PGM2L1

2084. prot_Q6PFW1_exchange
   => prot_Q6PFW1  (extracellular)
   Genes: PPIP5K1

2085. prot_Q6PHR2_exchange
   => prot_Q6PHR2  (extracellular)
   Genes: ULK3

2086. prot_Q6PI48_exchange
   => prot_Q6PI48  (extracellular)
   Genes: DARS2

2087. prot_Q6PIF2_exchange
   => prot_Q6PIF2  (extracellular)
   Genes: SYCE2

2088. prot_Q6PII5_exchange
   => prot_Q6PII5  (extracellular)
   Genes: HAGHL

2089. prot_Q6PIY7_exchange
   => prot_Q6PIY7  (extracellular)
   Genes: TENT2

2090. prot_Q6PKH6_exchange
   => prot_Q6PKH6  (extracellular)
   Genes: DHRS4L2

2091. prot_Q6PL18_exchange
   => prot_Q6PL18  (extracellular)
   Genes: ATAD2

2092. prot_Q6Q788_exchange
   => prot_Q6Q788  (extracellular)
   Genes: APOA5

2093. prot_Q6QHC5_exchange
   => prot_Q6QHC5  (extracellular)
   Genes: DEGS2

2094. prot_Q6QHF9_exchange
   => prot_Q6QHF9  (extracellular)
   Genes: PAOX

2095. prot_Q6SA08_exchange
   => prot_Q6SA08  (extracellular)
   Genes: TSSK4

2096. prot_Q6T4P5_exchange
   => prot_Q6T4P5  (extracellular)
   Genes: PLPPR3

2097. prot_Q6UB35_exchange
   => prot_Q6UB35  (extracellular)
   Genes: MTHFD1L

2098. prot_Q6UVY6_exchange
   => prot_Q6UVY6  (extracellular)
   Genes: MOXD1

2099. prot_Q6UWM9_exchange
   => prot_Q6UWM9  (extracellular)
   Genes: UGT2A3

2100. prot_Q6UWP7_exchange
   => prot_Q6UWP7  (extracellular)
   Genes: LCLAT1

2101. prot_Q6UWR7_exchange
   => prot_Q6UWR7  (extracellular)
   Genes: ENPP6

2102. prot_Q6UWU2_exchange
   => prot_Q6UWU2  (extracellular)
   Genes: GLB1L

2103. (No2) (HMR_4415No2)
   pmet_HMR_4415 + 8.21828e-06 prot_Q6UWU2 => galactose + glucose  (extracellular)
   Genes: GLB1L

2104. (No2) (HMR_4832No2)
   6.27038e-07 prot_Q6UWU2 + pmet_HMR_4832 => 3-ketolactose + H2O  (extracellular)
   Genes: GLB1L

2105. (No2) (HMR_0766No2)
   6.27038e-07 prot_Q6UWU2 + pmet_HMR_0766 => H2O + LacCer pool  (extracellular)
   Genes: GLB1L

2106. (No2) (HMR_9556No2)
   6.27038e-07 prot_Q6UWU2 + pmet_HMR_9556 => lactose + Pi  (extracellular)
   Genes: GLB1L

2107. (reversible) (No2) (HMR_4832_REVNo2)
   6.27038e-07 prot_Q6UWU2 + pmet_HMR_4832_REV => 3-keto-beta-D-galactose + glucose  (extracellular)
   Genes: GLB1L

2108. prot_Q6UWV6_exchange
   => prot_Q6UWV6  (extracellular)
   Genes: ENPP7

2109. prot_Q6UWW8_exchange
   => prot_Q6UWW8  (extracellular)
   Genes: CES3

2110. prot_Q6UX72_exchange
   => prot_Q6UX72  (extracellular)
   Genes: B3GNT9

2111. prot_Q6UX98_exchange
   => prot_Q6UX98  (extracellular)
   Genes: ZDHHC24

2112. prot_Q6VVX0_exchange
   => prot_Q6VVX0  (extracellular)
   Genes: CYP2R1

2113. prot_Q6XPS3_exchange
   => prot_Q6XPS3  (extracellular)
   Genes: TPTE2

2114. prot_Q6XQN6_exchange
   => prot_Q6XQN6  (extracellular)
   Genes: NAPRT

2115. prot_Q6XUX3_exchange
   => prot_Q6XUX3  (extracellular)
   Genes: DSTYK

2116. prot_Q6Y1H2_exchange
   => prot_Q6Y1H2  (extracellular)
   Genes: HACD2

2117. (No2) (HMR_5288No2)
   pmet_HMR_5288 [cytosol] + 6.61376e-11 prot_Q6Y1H2 [extracellular] => 175 ADP [cytosol] + 22 alanine [cytosol] + 12 arginine [cytosol] + 12 asparagine [cytosol] + 26 aspartate [cytosol] + 6 cysteine [cytosol] + 15 glutamate [cytosol] + 14 glutamine [cytosol] + 18 glycine [cytosol] + 9 histidine [cytosol] + 12 isoleucine [cytosol] + 39 leucine [cytosol] + 18 lysine [cytosol] + 8 methionine [cytosol] + 20 phenylalanine [cytosol] + 175 Pi [cytosol] + 15 proline [cytosol] + 31 serine [cytosol] + 25 threonine [cytosol] + 7 tryptophan [cytosol] + 13 tyrosine [cytosol] + 28 valine [cytosol]
   Genes: HACD2

2118. prot_Q6Y288_exchange
   => prot_Q6Y288  (extracellular)
   Genes: B3GLCT

2119. prot_Q6YP21_exchange
   => prot_Q6YP21  (extracellular)
   Genes: KYAT3

2120. prot_Q6ZMB0_exchange
   => prot_Q6ZMB0  (extracellular)
   Genes: B3GNT6

2121. prot_Q6ZMG9_exchange
   => prot_Q6ZMG9  (extracellular)
   Genes: CERS6

2122. prot_Q6ZMQ8_exchange
   => prot_Q6ZMQ8  (extracellular)
   Genes: LMTK1

2123. prot_Q6ZMR3_exchange
   => prot_Q6ZMR3  (extracellular)
   Genes: LDHAL6A

2124. prot_Q6ZN16_exchange
   => prot_Q6ZN16  (extracellular)
   Genes: MAP3K15

2125. prot_Q6ZNC8_exchange
   => prot_Q6ZNC8  (extracellular)
   Genes: MBOAT1

2126. prot_Q6ZNF0_exchange
   => prot_Q6ZNF0  (extracellular)
   Genes: ACP7

2127. prot_Q6ZNI0_exchange
   => prot_Q6ZNI0  (extracellular)
   Genes: GCNT7

2128. prot_Q6ZQW0_exchange
   => prot_Q6ZQW0  (extracellular)
   Genes: IDO2

2129. prot_Q6ZS17_exchange
   => prot_Q6ZS17  (extracellular)
   Genes: RIPOR1

2130. prot_Q6ZS86_exchange
   => prot_Q6ZS86  (extracellular)
   Genes: GK5

2131. prot_Q6ZV29_exchange
   => prot_Q6ZV29  (extracellular)
   Genes: PNPLA7

2132. prot_Q6ZVD8_exchange
   => prot_Q6ZVD8  (extracellular)
   Genes: PHLPP2

2133. prot_Q6ZWL3_exchange
   => prot_Q6ZWL3  (extracellular)
   Genes: CYP4V2

2134. prot_Q6ZWT7_exchange
   => prot_Q6ZWT7  (extracellular)
   Genes: MBOAT2

2135. prot_Q70JA7_exchange
   => prot_Q70JA7  (extracellular)
   Genes: CHSY3